Urea cycle in Prevotella corporis DSM 18810 = JCM 8529
Subsystem of Prevotella_corporis_DSM_18810 (opencobra/cobratoolbox), a genome-scale metabolic model of Prevotella corporis DSM 18810 = JCM 8529. It holds 3 reactions and 2 genes.

- L-Glutamate 5-semialdehyde -> Water + proton + 1-Pyrroline-5-carboxylate in the cytosol. L-glutamate 5-semialdehyde dehydratase (spontaneous), encoded by unknown gene.
- proton + Ornithine -> carbon dioxide + Putrescine in the cytosol. Ornithine Decarboxylase (EC 4.1.1.17), encoded by g.207237.CDS.1731.
- Water + 2-oxoglutaramate -> Ammonium + 2-Oxoglutarate in the cytosol. 2-Oxoglutaramate amidohydrolase Glutamate metabolism EC:3.5.1.3 (EC 3.5.1.111), encoded by g.207237.CDS.1279.